A KEGG organism pathway
Organism: Synechococcus elongatus PCC6301 (Prokaryotes > Bacteria > Cyanobacteriota > Synechococcus)
Projected from a reference pathway through KEGG orthologs, so not all of it need apply to this organism.

[Genes]
mutS (syc1851_c): DNA mismatch repair protein MutS [K03555]
mutS (syc0913_c): DNA mismatch repair protein MutS [K07456]
mutL (syc2313_c): DNA mismatch repair protein MutL [K03572]
syc1591_d: hypothetical protein [K03657; EC 5.6.2.4]
pcrA (syc1927_c): ATP-dependent helicase PcrA [K03657; EC 5.6.2.4]
pcrA (syc2503_d): ATP-dependent helicase PcrA [K03657; EC 5.6.2.4]
xseA (syc1145_c): exodeoxyribonuclease VII large subunit [K03601; EC 3.1.11.6]
syc1046_c: hypothetical protein [K03602; EC 3.1.11.6]
recJ (syc1003_d): single-stranded DNA-specific exonuclease [K07462; EC 3.1.-.-]
recJ (syc2209_c): single-stranded DNA-specific exonuclease [K07462; EC 3.1.-.-]
ssb (syc1211_c): single-stranded DNA-binding protein [K03111]
dnaE (syc0952_d): DNA polymerase III alpha subunit [K02337; EC 2.7.7.7]
dnaE (syc1898_d): DNA polymerase III alpha subunit [K02337; EC 2.7.7.7]
dnaN (syc1496_c): DNA polymerase III beta subunit [K02338; EC 2.7.7.7]
dnaX (syc0630_c): DNA polymerase III gamma and tau subunits [K02343; EC 2.7.7.7]
holA (syc1111_c): DNA polymerase III delta subunit [K02340; EC 2.7.7.7]
holB (syc1410_c): DNA polymerase III delta prime subunit [K02341; EC 2.7.7.7]
syc1262_c: unknown protein [K02342; EC 2.7.7.7]
lig (syc1236_d): DNA ligase [K01972; EC 6.5.1.2]
mbpA (syc2303_c): adenine-specific DNA methylase [K06223; EC 2.1.1.72]

Name of this pathway: Mismatch repair - Synechococcus elongatus PCC6301
KEGG pathway syc03430
Class: Genetic Information Processing > Replication and repair
